Mada106 (Talon-Jost/SynCom): mycobactin biosynthesis
Organism: an organism or community that the file does not name
5 reactions and 11 genes.

1. Malonyl-CoA:[acyl-carrier-protein] S-malonyltransferase (rxn05465_c0), EC 2.3.1.86
   Malonyl-CoA + ACP => CoA + Malonyl-acyl-carrierprotein-  (cytosol)
   Genes: gnl_DSMZ_unitig_0_quiver_consensus_1199479_1197977 or gnl_DSMZ_unitig_0_quiver_consensus_1283001_1281634 or gnl_DSMZ_unitig_0_quiver_consensus_1560203_1558659 or gnl_DSMZ_unitig_0_quiver_consensus_1895397_1896260 or gnl_DSMZ_unitig_0_quiver_consensus_211652_213187 or gnl_DSMZ_unitig_0_quiver_consensus_2405060_2406517 or gnl_DSMZ_unitig_0_quiver_consensus_502242_503696 or gnl_DSMZ_unitig_0_quiver_consensus_905796_904294

2. myristate-[acyl-carrier-protein] ligase (rxn08014_c0), EC 6.2.1.20
   ATP + ACP + Myristic acid => PPi + H+ + AMP + Myristoyl-ACP  (cytosol)
   Genes: gnl_DSMZ_unitig_0_quiver_consensus_1093491_1095185 or gnl_DSMZ_unitig_0_quiver_consensus_1347135_1345351 or gnl_DSMZ_unitig_0_quiver_consensus_3124805_3126397

3. laurate-[acyl-carrier-protein] ligase (rxn08020_c0), EC 6.2.1.20
   ATP + ACP + ddca => PPi + H+ + AMP + Dodecanoyl-ACP  (cytosol)
   Genes: gnl_DSMZ_unitig_0_quiver_consensus_1093491_1095185 or gnl_DSMZ_unitig_0_quiver_consensus_1347135_1345351 or gnl_DSMZ_unitig_0_quiver_consensus_3124805_3126397

4. acyl-[acyl-carrier-protein] synthetase  (n-C10:0) (rxn08021_c0), EC 6.2.1.20
   ATP + ACP + Decanoate => PPi + H+ + AMP + Decanoyl-ACP  (cytosol)
   Genes: gnl_DSMZ_unitig_0_quiver_consensus_1093491_1095185 or gnl_DSMZ_unitig_0_quiver_consensus_1347135_1345351 or gnl_DSMZ_unitig_0_quiver_consensus_3124805_3126397

5. acyl-[acyl-carrier-protein] synthetase  (n-C8:0) (rxn08022_c0), EC 6.2.1.20
   ATP + ACP + octanoate => PPi + H+ + AMP + Octanoyl-ACP  (cytosol)
   Genes: gnl_DSMZ_unitig_0_quiver_consensus_1093491_1095185 or gnl_DSMZ_unitig_0_quiver_consensus_1347135_1345351 or gnl_DSMZ_unitig_0_quiver_consensus_3124805_3126397

Genes: gnl_DSMZ_unitig_0_quiver_consensus_1199479_1197977, gnl_DSMZ_unitig_0_quiver_consensus_1283001_1281634, gnl_DSMZ_unitig_0_quiver_consensus_1560203_1558659, gnl_DSMZ_unitig_0_quiver_consensus_1895397_1896260, gnl_DSMZ_unitig_0_quiver_consensus_211652_213187, gnl_DSMZ_unitig_0_quiver_consensus_2405060_2406517, gnl_DSMZ_unitig_0_quiver_consensus_502242_503696, gnl_DSMZ_unitig_0_quiver_consensus_905796_904294, gnl_DSMZ_unitig_0_quiver_consensus_1093491_1095185, gnl_DSMZ_unitig_0_quiver_consensus_1347135_1345351, gnl_DSMZ_unitig_0_quiver_consensus_3124805_3126397